Glycolysis / Gluconeogenesis in Aquifex aeolicus VF5
Subsystem of KBase model GCF_000008625.1, a genome-scale metabolic model of Aquifex aeolicus VF5. It holds 13 reactions and 13 genes.
The model file names no subsystems; reactions are grouped by the subsystem or pathway that their identifiers have in BiGG, VMH, KEGG or MetaCyc, so a group may be only a fragment of its pathway.

1. D-Glyceraldehyde-3-phosphate:NAD+ oxidoreductase(phosphorylating), EC 1.2.1.12, 1.2.1.59
   NAD + Phosphate + Glyceraldehyde3-phosphate <=> NADH + H+ + 1,3-Bisphospho-D-glycerate  (cytosol)
   Genes: aq_1065

2. ATP:3-phospho-D-glycerate 1-phosphotransferase, EC 2.7.2.3
   ATP + 3-Phosphoglycerate <=> ADP + 1,3-Bisphospho-D-glycerate  (cytosol)
   Genes: aq_118

3. D-glyceraldehyde-3-phosphate aldose-ketose-isomerase, EC 5.3.1.1
   Glyceraldehyde3-phosphate <=> Glycerone-phosphate  (cytosol)
   Genes: aq_360

4. glycogen synthase (ADPGlc), EC 2.4.1.21
   ADPglucose + glycogen(n-1) <=> ADP + Glycogen  (cytosol)
   Genes: aq_721

5. ATP:beta-D-glucose 6-phosphotransferase, EC 2.7.1.1, 2.7.1.2
   ATP + beta-D-Glucose <=> ADP + H+ + beta-D-Glucose 6-phosphate  (cytosol)
   Genes: aq_1496

6. beta-D-Glucose 6-phosphate ketol-isomerase, EC 5.3.1.9
   beta-D-Glucose 6-phosphate <=> D-fructose-6-phosphate  (cytosol)
   Genes: aq_750

7. 2-Phospho-D-glycerate 2,3-phosphomutase, EC 5.4.2.1, 5.4.2.11, 5.4.2.12
   2-Phospho-D-glycerate <=> 3-Phosphoglycerate  (cytosol)
   Genes: aq_542

8. Ethanol:NAD+ oxidoreductase, EC 1.1.1.1, 1.1.1.71
   NAD + Ethanol <=> NADH + H+ + Acetaldehyde  (cytosol)
   Genes: aq_1240 and aq_1145

9. Acetaldehyde:NAD+ oxidoreductase, EC 1.2.1.3, 1.2.1.5
   H2O + NAD + Acetaldehyde => NADH + Acetate + 2 H+  (cytosol)
   Genes: aq_186

10. Acetate:CoA ligase (AMP-forming), EC 6.2.1.1
   ATP + CoA + Acetate => PPi + AMP + Acetyl-CoA + H+  (cytosol)

11. pyruvate:thiamin diphosphate acetaldehydetransferase (decarboxylating), EC 1.2.4.1, 2.2.1.6, 4.1.1.1
   Pyruvate + TPP + H+ => CO2 + 2-Hydroxyethyl-ThPP  (cytosol)
   Genes: aq_1851 and aq_451

12. 2-phospho-D-glycerate hydro-lyase (phosphoenolpyruvate-forming), EC 4.2.1.11
   2-Phospho-D-glycerate <=> H2O + Phosphoenolpyruvate  (cytosol)
   Genes: aq_484

13. alpha-D-Glucose 1-phosphate 1,6-phosphomutase, EC 5.4.2.2, 5.4.2.5
   D-glucose-6-phosphate => Glucose-1-phosphate  (cytosol)